Lactobacillus_delbrueckii_subsp__bulgaricus_ATCC_11842_SEED_model (Waschina/gapseqEval): Terpenoid backbone biosynthesis
Organism: Lactobacillus delbrueckii
9 reactions and 8 genes.
The model file names no subsystems; reactions are grouped by the subsystem or pathway that their identifiers have in BiGG, VMH, KEGG or MetaCyc, so a group may be only a fragment of its pathway.

- ATP + Mevalonic acid ⇌ ADP + H+ + 5-phosphomevalonate in the cytosol_0. ATP:(R)-mevalonate 5-phosphotransferase (EC 2.7.1.36), encoded by fig|390333.7.peg.902 or fig|390333.7.peg.52.
- ATP + H+ + 5-phosphomevalonate ⇌ ADP + 5-diphosphomevalonate in the cytosol_0. ATP:(R)-5-phosphomevalonate phosphotransferase (EC 2.7.4.2), encoded by fig|390333.7.peg.900.
- ATP + 5-diphosphomevalonate → ADP + Phosphate + CO2 + Isopentenyldiphosphate in the cytosol_0. ATP R 5 diphosphomevalonate carboxy lyase adding ATP isopentenyl diphosphate forming (EC 4.1.1.33), encoded by fig|390333.7.peg.901.
- Isopentenyldiphosphate ⇌ DMAPP in the cytosol_0. Isopentenyl-diphosphate delta3-delta2-isomerase (EC 5.3.3.2), encoded by fig|390333.7.peg.899.
- Isopentenyldiphosphate + DMAPP → PPi + H+ + Geranyldiphosphate in the cytosol_0. Dimethylallyl-diphosphate:isopentenyl-diphosphate (EC 2.5.1.1), encoded by unknown genes and fig|390333.7.peg.1275 and unknown gene.
- Isopentenyldiphosphate + Geranyldiphosphate → PPi + H+ + Farnesyldiphosphate in the cytosol_0. Geranyl-diphosphate:isopentenyl-diphosphate geranyltrans-transferase (EC 2.5.1.10), encoded by unknown genes and fig|390333.7.peg.1275 and unknown gene) or fig|390333.7.peg.1275.
- 8 Isopentenyldiphosphate + Farnesyldiphosphate ⇌ 8 PPi + 8 H+ + Bactoprenyl diphosphate in the cytosol_0. Undecaprenyl diphosphate synthase (EC 2.5.1.31), encoded by fig|390333.7.peg.1199.
- Farnesyldiphosphate + 3 Isopentenyldiphosphate → all-trans-Hexaprenyl diphosphate + 3 H+ + 3 PPi in the cytosol_0. 2E 6E farnesyl diphosphate isopentenyl diphosphate farnesyltranstransferase adding 3 isopentenyl units (EC 2.5.1.83), encoded by unknown gene.
- 2 NAD + CoA + Mevalonic acid ⇌ 2 NADH + 2 H+ + HMG-CoA in the cytosol_0. Mevalonate NAD plus oxidoreductase CoA acetylating (EC 1.1.1.88), encoded by fig|390333.7.peg.813.

Genes: fig|390333.7.peg.899, fig|390333.7.peg.901, fig|390333.7.peg.902, fig|390333.7.peg.52, fig|390333.7.peg.813, fig|390333.7.peg.1275, fig|390333.7.peg.900, fig|390333.7.peg.1199